Leptolyngbya_sp.O-77 (paromita98/RECONSTRUCTION-OF-GENOME-SCALE-METABOLIC-MODEL): purine deoxyribonucleosides salvage
Organism: an organism or community that the file does not name
14 reactions and 3 genes.

- ATP + 2'-Deoxy-5-hydroxymethylcytidine-5'-diphosphate <-> ADP + 2'-Deoxy-5-hydroxymethylcytidine-5'-triphosphate in the cytosol. ATP:2'-deoxy-5-hydroxymethylcytidine-5'-diphosphate phosphotransferase (EC 2.7.4.6), encoded by NZ_AP017367_1_3969967_3969521. KEGG R00139; MetaNetX MNXR106405.
- ATP + UDP <-> ADP + UTP in the cytosol. ATP:UDP phosphotransferase (EC 2.7.4.6), encoded by NZ_AP017367_1_3969967_3969521. KEGG R00156; MetaNetX MNXR101935.
- ATP + GDP <-> ADP + GTP in the cytosol. ATP:GDP phosphotransferase (EC 2.7.4.6), encoded by NZ_AP017367_1_3969967_3969521. KEGG R00330; MetaNetX MNXR96119.
- ATP + NDP <-> ADP + NTP in the cytosol. ATP:nucleoside-diphosphate phosphotransferase (EC 2.7.4.6), encoded by NZ_AP017367_1_3969967_3969521. KEGG R00331; MetaNetX MNXR106478.
- ATP + CDP <-> ADP + CTP in the cytosol. ATP:CDP phosphotransferase (EC 2.7.4.6), encoded by NZ_AP017367_1_3969967_3969521. KEGG R00570; MetaNetX MNXR101936.
- ATP + IDP <-> ADP + ITP in the cytosol. ATP:IDP phosphotransferase (EC 2.7.4.6), encoded by NZ_AP017367_1_3969967_3969521. KEGG R00722; MetaNetX MNXR101941.
- ATP + dADP <-> ADP + dATP in the cytosol. ATP:dADP phosphotransferase (EC 2.7.4.6), encoded by NZ_AP017367_1_3969967_3969521. KEGG R01137; MetaNetX MNXR101940.
- H+ + ATP + dGMP <-> ADP + dGDP in the cytosol. ATP:(d)GMP phosphotransferase (EC 2.7.4.8), encoded by NZ_AP017367_1_2906048_2906590. KEGG R02090; MetaNetX MNXR97320.
- ATP + dGDP <-> ADP + dGTP in the cytosol. ATP:dGDP phosphotransferase (EC 2.7.4.6), encoded by NZ_AP017367_1_3969967_3969521. KEGG R01857; MetaNetX MNXR96118.
- H+ + ATP + dTMP <-> ADP + dTDP in the cytosol. ATP:dTMP phosphotransferase (EC 2.7.4.12, 2.7.4.13, 2.7.4.9), encoded by NZ_AP017367_1_853229_852627. KEGG R02094; MetaNetX MNXR97804.
- ATP + dTDP <-> ADP + TTP in the cytosol. ATP:dTDP phosphotransferase (EC 2.7.4.6), encoded by NZ_AP017367_1_3969967_3969521. KEGG R02093; MetaNetX MNXR101937.
- ATP + dCDP <-> ADP + dCTP in the cytosol. ATP:dCDP phosphotransferase (EC 2.7.4.6), encoded by NZ_AP017367_1_3969967_3969521. KEGG R02326; MetaNetX MNXR101939.
- ATP + dUDP <-> ADP + dUTP in the cytosol. ATP:dUDP phosphotransferase (EC 2.7.4.6), encoded by NZ_AP017367_1_3969967_3969521. KEGG R02331; MetaNetX MNXR101938.
- ATP + dIDP <-> ADP + dITP in the cytosol. ATP:dIDP phosphotransferase (EC 2.7.4.6), encoded by NZ_AP017367_1_3969967_3969521. KEGG R03530; MetaNetX MNXR101934.

Genes: NZ_AP017367_1_3969967_3969521, NZ_AP017367_1_2906048_2906590, NZ_AP017367_1_853229_852627